Pathway: Metabolic pathways - Corynebacterium dentalis WGS1543
KEGG pathway cden01100
Organism: Corynebacterium dentalis WGS1543
Projected from a reference pathway through KEGG orthologs, so not all of it need apply to this organism.
Only part of this genome's gene assignments is listed here.
Class: Pathway map

## UDP-GlcNAc biosynthesis, prokaryotes, Fru-6P => UDP-GlcNAc (module M00909, complete in this genome)
1. D-Fructose 6-phosphate <=> D-Glucosamine 6-phosphate. Reaction R00768.
2. D-Glucosamine 6-phosphate <=> alpha-D-Glucosamine 1-phosphate. Reaction R02060.
3. alpha-D-Glucosamine 1-phosphate <=> N-Acetyl-alpha-D-glucosamine 1-phosphate. Acetyl-CoA + alpha-D-Glucosamine 1-phosphate <=> CoA + N-Acetyl-alpha-D-glucosamine 1-phosphate (R05332, EC 2.3.1.157). Catalysed by bifunctional UDP-N-acetylglucosamine pyrophosphorylase / glucosamine-1-phosphate N-acetyltransferase: glmU (ACF3NM_05205).
4. N-Acetyl-alpha-D-glucosamine 1-phosphate <=> UDP-N-acetyl-alpha-D-glucosamine. UTP + N-Acetyl-alpha-D-glucosamine 1-phosphate <=> Diphosphate + UDP-N-acetyl-alpha-D-glucosamine (R00416, EC 2.7.7.23). Catalysed by bifunctional UDP-N-acetylglucosamine pyrophosphorylase / glucosamine-1-phosphate N-acetyltransferase: glmU.

## Glycine cleavage system (module M00621, partly present)
1. Glycine + Lipoylprotein <=> [Protein]-S8-aminomethyldihydrolipoyllysine + CO2. Reaction R03425.
2. [Protein]-S8-aminomethyldihydrolipoyllysine + Tetrahydrofolate <=> Dihydrolipoylprotein + 5,10-Methylenetetrahydrofolate + Ammonia (R04125, EC 2.1.2.10). Catalysed by glycine cleavage system T protein (aminomethyltransferase): gcvT (ACF3NM_09735).
3. Dihydrolipoylprotein <=> Lipoylprotein. Dihydrolipoylprotein + NAD+ <=> Lipoylprotein + NADH + H+ (R03815, EC 1.8.1.4). Catalysed by dihydrolipoyl dehydrogenase: lpdA (ACF3NM_07485).
4. From the substrate of step 2: Glycine + Tetrahydrofolate <=> Ammonia + 5,10-Methylenetetrahydrofolate. Glycine + Tetrahydrofolate + NAD+ <=> 5,10-Methylenetetrahydrofolate + Ammonia + CO2 + NADH + H+ (R01221, EC 1.4.1.27). Catalysed by dihydrolipoyl dehydrogenase: lpdA; glycine cleavage system T protein (aminomethyltransferase): gcvT.

## Pentose phosphate pathway, oxidative phase, glucose-6P => ribulose-5P (module M00006, partly present)
1. beta-D-Glucose 6-phosphate <=> D-Glucono-1,5-lactone 6-phosphate. Reaction R02736 or R10907.
2. D-Glucono-1,5-lactone 6-phosphate <=> 6-Phospho-D-gluconate. Reaction R02035.
3. 6-Phospho-D-gluconate <=> D-Ribulose 5-phosphate. 6-Phospho-D-gluconate + NADP+ <=> D-Ribulose 5-phosphate + CO2 + NADPH + H+ (R01528, EC 1.1.1.44). Catalysed by 6-phosphogluconate dehydrogenase: gndA (ACF3NM_02455). Alternatively: 6-Phospho-D-gluconate + NAD+ <=> D-Ribulose 5-phosphate + CO2 + NADH + H+ (R10221, EC 1.1.1.343). Catalysed by 6-phosphogluconate dehydrogenase: gndA.

## Further reactions
  Succinate <=> Succinyl-CoA. ATP + Succinate + CoA <=> ADP + Orthophosphate + Succinyl-CoA (R00405, EC 6.2.1.5). Catalysed by succinyl-CoA synthetase alpha subunit: sucD (ACF3NM_06585).
  L-Methionine <=> S-Adenosyl-L-methionine. Orthophosphate + Diphosphate + S-Adenosyl-L-methionine <=> ATP + L-Methionine + H2O (R00177, EC 2.5.1.6). Catalysed by S-adenosylmethionine synthetase: metK (ACF3NM_02950).
  2-(Formamido)-N1-(5'-phosphoribosyl)acetamidine <=> Aminoimidazole ribotide. ATP + 2-(Formamido)-N1-(5'-phosphoribosyl)acetamidine <=> ADP + Orthophosphate + Aminoimidazole ribotide (R04208, EC 6.3.3.1). Catalysed by phosphoribosylformylglycinamidine cyclo-ligase: purM (ACF3NM_10395).
  Phosphoenolpyruvate <=> Pyruvate. ATP + Pyruvate <=> ADP + Phosphoenolpyruvate (R00200, EC 2.7.1.40). Catalysed by pyruvate kinase: pyk (ACF3NM_01970).
  L-Glutamate <=> L-Glutamyl-tRNA(Glu). tRNA(Glu) + L-Glutamate + ATP <=> L-Glutamyl-tRNA(Glu) + Diphosphate + AMP (R05578, EC 6.1.1.17). Catalysed by glutamyl-tRNA synthetase: gltX (ACF3NM_04120).
  (2S,4S)-4-Hydroxy-2,3,4,5-tetrahydrodipicolinate <=> 2,3,4,5-Tetrahydrodipicolinate. 2,3,4,5-Tetrahydrodipicolinate + NAD+ + H2O <=> (2S,4S)-4-Hydroxy-2,3,4,5-tetrahydrodipicolinate + NADH + H+ (R04198, EC 1.17.1.8). Catalysed by 4-hydroxy-tetrahydrodipicolinate reductase: dapB (ACF3NM_03575).
  (2S,4S)-4-Hydroxy-2,3,4,5-tetrahydrodipicolinate <=> 2,3,4,5-Tetrahydrodipicolinate. 2,3,4,5-Tetrahydrodipicolinate + NADP+ + H2O <=> (2S,4S)-4-Hydroxy-2,3,4,5-tetrahydrodipicolinate + NADPH + H+ (R04199, EC 1.17.1.8). Catalysed by 4-hydroxy-tetrahydrodipicolinate reductase: dapB.
  2,3,4,5-Tetrahydrodipicolinate <=> N-Succinyl-2-L-amino-6-oxoheptanedioate. Succinyl-CoA + 2,3,4,5-Tetrahydrodipicolinate + H2O <=> CoA + N-Succinyl-2-L-amino-6-oxoheptanedioate (R04365, EC 2.3.1.117). Catalysed by 2,3,4,5-tetrahydropyridine-2,6-dicarboxylate N-succinyltransferase: dapD (ACF3NM_04665).
  (2S,3R)-3-Hydroxybutane-1,2,3-tricarboxylate <=> Succinate. (2S,3R)-3-Hydroxybutane-1,2,3-tricarboxylate <=> Pyruvate + Succinate (R00409, EC 4.1.3.30). Catalysed by isocitrate/methylisocitrate lyase: aceA (ACF3NM_07465).
  Enzyme N6-(dihydrolipoyl)lysine <=> Enzyme N6-(lipoyl)lysine. Enzyme N6-(dihydrolipoyl)lysine + NAD+ <=> Enzyme N6-(lipoyl)lysine + NADH + H+ (R07618, EC 1.8.1.4). Catalysed by dihydrolipoyl dehydrogenase: lpdA.
  2-Dehydro-3-deoxy-D-arabino-heptonate 7-phosphate <=> 3-Dehydroquinate. 2-Dehydro-3-deoxy-D-arabino-heptonate 7-phosphate <=> 3-Dehydroquinate + Orthophosphate (R03083, EC 4.2.3.4). Catalysed by 3-dehydroquinate synthase: aroB (ACF3NM_03025).
  Orotate + 5-Phospho-alpha-D-ribose 1-diphosphate <=> Orotidine 5'-phosphate. Orotidine 5'-phosphate + Diphosphate <=> Orotate + 5-Phospho-alpha-D-ribose 1-diphosphate (R01870, EC 2.4.2.10). Catalysed by orotate phosphoribosyltransferase: pyrE (ACF3NM_09750).
  Isocitrate <=> Glyoxylate. Isocitrate <=> Succinate + Glyoxylate (R00479, EC 4.1.3.1). Catalysed by isocitrate/methylisocitrate lyase: aceA.
  L-Threonine <=> 2-Oxobutanoate. L-Threonine <=> 2-Oxobutanoate + Ammonia (R00996, EC 4.3.1.19). Catalysed by threonine dehydratase: ilvA (ACF3NM_04290).
  L-Serine <=> Pyruvate. L-Serine <=> Pyruvate + Ammonia (R00220, EC 4.3.1.19). Catalysed by threonine dehydratase: ilvA.
  Xanthosine 5'-phosphate <=> GMP. ATP + Xanthosine 5'-phosphate + Ammonia <=> AMP + Diphosphate + GMP (R01230, EC 6.3.5.2). Catalysed by GMP synthase (glutamine-hydrolysing): guaA (ACF3NM_06190).
  Xanthosine 5'-phosphate <=> GMP. ATP + Xanthosine 5'-phosphate + L-Glutamine + H2O <=> AMP + Diphosphate + GMP + L-Glutamate (R01231, EC 6.3.5.2). Catalysed by GMP synthase (glutamine-hydrolysing): guaA.
  Sulfate <=> Adenylyl sulfate. ATP + Sulfate <=> Diphosphate + Adenylyl sulfate (R00529, EC 2.7.7.4). Catalysed by sulfate adenylyltransferase subunit 2: cysD (ACF3NM_09905).
  UDP-alpha-D-galactose <=> UDP-glucose. UDP-glucose <=> UDP-alpha-D-galactose (R00291, EC 5.1.3.2). Catalysed by UDP-glucose 4-epimerase: galE (ACF3NM_03380).
  alpha-D-Glucose 6-phosphate <=> D-Glucose 1-phosphate. D-Glucose 1-phosphate <=> alpha-D-Glucose 6-phosphate (R00959, EC 5.4.2.2). Catalysed by phosphoglucomutase: pgm (ACF3NM_00495).
  D-Glucose 1-phosphate <=> D-Glucose 6-phosphate (R08639, EC 5.4.2.2). Catalysed by phosphoglucomutase: pgm.
  D-Ribose 5-phosphate + D-Glyceraldehyde 3-phosphate + L-Glutamine <=> Pyridoxal phosphate. D-Ribose 5-phosphate + D-Glyceraldehyde 3-phosphate + L-Glutamine <=> Pyridoxal phosphate + L-Glutamate + 3 H2O + Orthophosphate (R10089, EC 4.3.3.6). Catalysed by pyridoxal 5'-phosphate synthase pdxS subunit: pdxS (ACF3NM_03175).
  2-Oxoadipate <=> Glutaryl-CoA. 2-Oxoadipate + CoA + NAD+ <=> Glutaryl-CoA + CO2 + NADH + H+ (R01933, EC 1.2.1.-). Catalysed by dihydrolipoyl dehydrogenase: lpdA.
  Pyruvate <=> Acetyl-CoA. Pyruvate + CoA + NAD+ <=> Acetyl-CoA + CO2 + NADH + H+ (R00209, EC 1.2.1.104). Catalysed by dihydrolipoyl dehydrogenase: lpdA.
  Phosphoenolpyruvate <=> Pyruvate. Nucleoside triphosphate + Pyruvate <=> NDP + Phosphoenolpyruvate (R02320, EC 2.7.1.40). Catalysed by pyruvate kinase: pyk.
  2-Oxoglutarate <=> Succinyl-CoA. 2-Oxoglutarate + CoA + NAD+ <=> Succinyl-CoA + CO2 + NADH + H+ (R08549, EC 1.2.1.105). Catalysed by dihydrolipoyl dehydrogenase: lpdA.
  Itaconate <=> Itaconyl-CoA. ATP + Itaconate + CoA <=> ADP + Orthophosphate + Itaconyl-CoA (R02404, EC 6.2.1.5). Catalysed by succinyl-CoA synthetase alpha subunit: sucD.
  GDP <=> GTP. GTP + Pyruvate <=> GDP + Phosphoenolpyruvate (R00430, EC 2.7.1.40). Catalysed by pyruvate kinase: pyk.
  Guanine <=> GMP. GMP + Diphosphate <=> Guanine + 5-Phospho-alpha-D-ribose 1-diphosphate (R01229, EC 2.4.2.8). Catalysed by hypoxanthine phosphoribosyltransferase: hpt (ACF3NM_10085).
  Xanthine <=> Xanthosine 5'-phosphate. Xanthosine 5'-phosphate + Diphosphate <=> Xanthine + 5-Phospho-alpha-D-ribose 1-diphosphate (R02142, EC 2.4.2.8). Catalysed by hypoxanthine phosphoribosyltransferase: hpt.
  dATP <=> dADP. dATP + Pyruvate <=> dADP + Phosphoenolpyruvate (R01138, EC 2.7.1.40). Catalysed by pyruvate kinase: pyk.
  IMP <=> Hypoxanthine. IMP + Diphosphate <=> Hypoxanthine + 5-Phospho-alpha-D-ribose 1-diphosphate (R01132, EC 2.4.2.8). Catalysed by hypoxanthine phosphoribosyltransferase: hpt.
  alpha-D-Ribose 1-phosphate <=> D-Ribose 5-phosphate (R01057, EC 5.4.2.2). Catalysed by phosphoglucomutase: pgm.
  dGDP <=> dGTP. dGTP + Pyruvate <=> dGDP + Phosphoenolpyruvate (R01858, EC 2.7.1.40). Catalysed by pyruvate kinase: pyk.
  Urea <=> HCO3-. Urea + 2 H2O <=> HCO3- + 2 Ammonia (R13420, EC 3.5.1.5). Catalysed by urease subunit alpha: ureC (ACF3NM_07405).
  Glutaminyl-tRNA <=> L-Glutamyl-tRNA(Gln). Glutaminyl-tRNA + L-Glutamate + Orthophosphate + ADP <=> L-Glutamyl-tRNA(Gln) + L-Glutamine + ATP + H2O (R03905, EC 6.3.5.7). Catalysed by aspartyl-tRNA(Asn)/glutamyl-tRNA(Gln) amidotransferase subunit B: gatB (ACF3NM_04235).

## Other genes on the map
  atpA (ACF3NM_04410): F-type H+/Na+-transporting ATPase subunit alpha [K02111; EC 7.1.2.2, 7.2.2.1]

## Modules complete in this genome
  De novo purine biosynthesis, PRPP + glutamine => IMP (M00048)
  Isoleucine biosynthesis, threonine => 2-oxobutanoate => isoleucine (M00570)
  F-type ATPase, prokaryotes and chloroplasts (M00157)
  UDP-GlcNAc biosynthesis, prokaryotes, Fru-6P => UDP-GlcNAc (M00909)
  UDP-Galf biosynthesis, UDP-Glc => UDP-Galf (M01004)
